# Thiamine metabolism - Arthrobacter alpinus R3.8
KEGG pathway aaq00730
Organism: Arthrobacter alpinus R3.8 (Prokaryotes > Bacteria > Actinomycetota > Arthrobacter)
Projected from a reference pathway through KEGG orthologs, so not all of it need apply to this organism.
Class: Metabolism > Metabolism of cofactors and vitamins

Thiamine biosynthesis, prokaryotes, AIR (+ DXP/glycine) => TMP/TPP (module M00895, partly present)
1) Sulfur-carrier protein => Adenylyl-[sulfur-carrier protein]. Reaction R07459. No gene is listed for this step.
2) Adenylyl-[sulfur-carrier protein] => Thiocarboxy-[sulfur-carrier protein]. Reaction R07461. No gene is listed for this step.
3) New starting compound: Glycine => Iminoglycine. Glycine + Oxygen <=> Iminoglycine + Hydrogen peroxide (R07463, EC 1.4.3.19). Catalysed by glycine oxidase: AOC05_11585.
4) 1-Deoxy-D-xylulose 5-phosphate + Iminoglycine + Thiocarboxy-[sulfur-carrier protein] => 2-[(2R,5Z)-2-Carboxy-4-methylthiazol-5(2H)-ylidene]ethyl phosphate. 1-Deoxy-D-xylulose 5-phosphate + Iminoglycine + Thiocarboxy-[sulfur-carrier protein] <=> 2-[(2R,5Z)-2-Carboxy-4-methylthiazol-5(2H)-ylidene]ethyl phosphate + Sulfur-carrier protein + 2 H2O (R10247, EC 2.8.1.10). Catalysed by thiazole synthase: AOC05_11575.
5) 2-[(2R,5Z)-2-Carboxy-4-methylthiazol-5(2H)-ylidene]ethyl phosphate => 2-(2-Carboxy-4-methylthiazol-5-yl)ethyl phosphate. Reaction R09977. No gene is listed for this step.
6) New starting compound: Aminoimidazole ribotide => 4-Amino-2-methyl-5-(phosphooxymethyl)pyrimidine. Reaction R03472. No gene is listed for this step.
7) 4-Amino-2-methyl-5-(phosphooxymethyl)pyrimidine => 4-Amino-5-hydroxymethyl-2-methylpyrimidine diphosphate. ATP + 4-Amino-2-methyl-5-(phosphooxymethyl)pyrimidine <=> ADP + 4-Amino-5-hydroxymethyl-2-methylpyrimidine diphosphate (R04509, EC 2.7.4.7). Catalysed by hydroxymethylpyrimidine/phosphomethylpyrimidine kinase: AOC05_07985.
8) 4-Amino-5-hydroxymethyl-2-methylpyrimidine diphosphate + 2-(2-Carboxy-4-methylthiazol-5-yl)ethyl phosphate => Thiamin monophosphate. 4-Amino-5-hydroxymethyl-2-methylpyrimidine diphosphate + 2-(2-Carboxy-4-methylthiazol-5-yl)ethyl phosphate <=> Thiamin monophosphate + Diphosphate + CO2 (R10712, EC 2.5.1.3). Catalysed by thiamine-phosphate pyrophosphorylase: AOC05_11590.
9) Thiamin monophosphate => Thiamin diphosphate. ATP + Thiamin monophosphate <=> ADP + Thiamin diphosphate (R00617, EC 2.7.4.16). Catalysed by thiamine-monophosphate kinase: AOC05_09460.

Thiamine salvage pathway, HMP/HET => TMP (module M00899, partly present)
1) 5-(2-Hydroxyethyl)-4-methylthiazole => 4-Methyl-5-(2-phosphooxyethyl)thiazole. Reaction R04448. No gene is listed for this step.
2) New starting compound: 4-Amino-5-hydroxymethyl-2-methylpyrimidine => 4-Amino-2-methyl-5-(phosphooxymethyl)pyrimidine. ATP + 4-Amino-5-hydroxymethyl-2-methylpyrimidine <=> ADP + 4-Amino-2-methyl-5-(phosphooxymethyl)pyrimidine (R03471, EC 2.7.1.49). Catalysed by hydroxymethylpyrimidine/phosphomethylpyrimidine kinase: AOC05_07985.
3) 4-Amino-2-methyl-5-(phosphooxymethyl)pyrimidine => 4-Amino-5-hydroxymethyl-2-methylpyrimidine diphosphate. Reaction R04509 (AOC05_07985), as in step 7 of module M00895.
4) 4-Amino-5-hydroxymethyl-2-methylpyrimidine diphosphate + 4-Methyl-5-(2-phosphooxyethyl)thiazole => Thiamin monophosphate. 4-Amino-5-hydroxymethyl-2-methylpyrimidine diphosphate + 4-Methyl-5-(2-phosphooxyethyl)thiazole <=> Diphosphate + Thiamin monophosphate (R03223, EC 2.5.1.3). Catalysed by thiamine-phosphate pyrophosphorylase: AOC05_11590.

Further reactions
Thiamin monophosphate => Thiamine. Thiamin monophosphate + H2O <=> Thiamine + Orthophosphate (R02135, EC 3.1.3.100). Catalysed by ribosome biogenesis GTPase / thiamine phosphate phosphatase: AOC05_10510.
Thiamin diphosphate => Thiamin monophosphate. Thiamin diphosphate + H2O <=> Thiamin monophosphate + Orthophosphate (R00615, EC 3.6.1.-). Catalysed by ribosome biogenesis GTPase / thiamine phosphate phosphatase: AOC05_10510.
Thiamin diphosphate => Thiamin triphosphate. Thiamin diphosphate + ADP <=> Thiamin triphosphate + AMP (R11319, EC 2.7.4.3). Catalysed by adenylate kinase: AOC05_12705.
D-Glyceraldehyde 3-phosphate + Pyruvate => 1-Deoxy-D-xylulose 5-phosphate. Pyruvate + D-Glyceraldehyde 3-phosphate <=> 1-Deoxy-D-xylulose 5-phosphate + CO2 (R05636, EC 2.2.1.7). Catalysed by 1-deoxy-D-xylulose-5-phosphate synthase: AOC05_05320.
[Enzyme]-cysteine + L-Cysteine => [Enzyme]-S-sulfanylcysteine. [Enzyme]-cysteine + L-Cysteine <=> [Enzyme]-S-sulfanylcysteine + L-Alanine (R07460, EC 2.8.1.7). Catalysed by cysteine desulfurase: AOC05_09875, AOC05_10995.
